One subsystem of 251226_iABA974_updated_ETC (AzizBenA/iABA974_SoF1_GEM), a genome-scale metabolic model of an organism or community that the file does not name: 13 reactions and 15 genes.
The model file names no subsystems; reactions are grouped by the subsystem or pathway that their identifiers have in BiGG, VMH, KEGG or MetaCyc, so a group may be only a fragment of its pathway.

- (R)-3-Hydroxybutanoate + NAD+ ⇌ Acetoacetate + H+ + NADH in the cytosol. 3-HYDROXYBUTYRATE-DEHYDROGENASE-RXN (EC 1.1.1.30), encoded by AAFOLC_03365 or AAFOLC_13655. Rhea 20521, 20522; KEGG R01361; MetaNetX MNXR96232.
- Acetoacetyl-CoA + H+ + NADPH ⇌ (S)-3-Hydroxybutanoyl-CoA + NADP+ in the cytosol. 3-Hydroxybutanoyl-CoA:NADP+ oxidoreductase (EC 1.1.1.157, 1.1.1.35), encoded by AAFOLC_10685. Rhea 16197, 16198; KEGG R01976; MetaNetX MNXR100565.
- CO2 + H2O ⇌ H+ + Bicarbonate in the cytosol. HCO3 equilibration reaction (EC 4.2.1.1), encoded by AAFOLC_17180 or AAFOLC_18355 (can also be spontaneous). Rhea 10748, 10749; KEGG R00132, R10092; MetaNetX MNXR100482.
- Hydroxymethylglutaryl CoA → Acetoacetate + Acetyl-CoA in the cytosol. HMGL_2, encoded by AAFOLC_07745 or AAFOLC_11600 or AAFOLC_21930.
- Acetaldehyde + Acetyl-CoA + H+ + NADH ⇌ S-acetoin + CoA + NAD+ in the cytosol. AAAN, encoded by AAFOLC_17615.
- Crotonoyl-CoA + H+ + NADPH → Butanoyl-CoA + NADP+ in the cytosol. T2ECR, encoded by AAFOLC_10690 or AAFOLC_16765.
- Butanoyl-CoA + H+ + NADPH → Butanal + CoA + NADP+ in the cytosol. BNOCA, no gene assigned.
- Butanoyl-CoA + Phosphate ⇌ Butanoyl phosphate + CoA in the cytosol. Phosphate butyryltransferase (EC 2.3.1.19), encoded by AAFOLC_10185 or AAFOLC_15500. Rhea 20892, 20893; KEGG R01174; MetaNetX MNXR102390.
- 4 H+ + Vinylacetyl-CoA ⇌ Crotonyl-CoA in the cytosol. VACOAI_2, no gene assigned.
- R Acetoin + NAD+ → Diacetyl + H+ + NADH in the cytosol. Acetoin dehydrogenase (EC 1.1.1.303), encoded by AAFOLC_07220. Rhea 22900, 22901; KEGG R02855; MetaNetX MNXR95419.
- Diacetyl + NADH + H+ → R Acetoin + NAD+ in the cytosol. ACTD_1, encoded by AAFOLC_07995.
- R Acetoin + NADP+ → Diacetyl + H+ + NADPH in the cytosol. Acetoin dehydrogenase, encoded by AAFOLC_07220. KEGG R02856; MetaNetX MNXR95421.
- Diacetyl + NADH + H+ → S-acetoin + NAD+ in the cytosol. SAOR, encoded by AAFOLC_07995.

Subsystem: Butanoate metabolism